Terpenoid backbone biosynthesis in Staphylococcus aureus M0455
Subsystem of AGORA2 Staphylococcus aureus M0455, a genome-scale metabolic model of Staphylococcus aureus M0455, version 2.01. It holds 8 reactions and 5 genes.

reaction | equation | compartment | EC | gene rule | PMID
DXPS: 1-deoxy-D-xylulose 5-phosphate synthase | Glyceraldehyde 3-phosphate + H+ + Pyruvate → CO2 + 1-deoxy-D-xylulose 5-phosphate | cytosol | 4.1.3.37 | - | -
GGTT: geranylgeranyltranstransferase | 2-trans,6-trans,10-trans-geranylgeranyl diphosphate(3-) + Isopentenyl diphosphate → all-trans-Pentaprenyl diphosphate + Diphosphate | cytosol | 2.5.1.81 | B964_RS08635 or B964_RS08645 | -
PPTT: trans-pentaprenyltranstransferase | Isopentenyl diphosphate + all-trans-Pentaprenyl diphosphate → all-trans-Hexaprenyl diphosphate + Diphosphate | cytosol | 2.5.1.90 | B964_RS08635 or B964_RS08645 | -
HEXTT: trans-hexaprenyltranstransferase | all-trans-Hexaprenyl diphosphate + Isopentenyl diphosphate → all-trans-Heptaprenyl diphosphate + Diphosphate | cytosol | 2.5.1.30 | B964_RS08635 and B964_RS08645 | -
HETT: all-trans-Heptaprenyltransferase | all-trans-Heptaprenyl diphosphate + Isopentenyl diphosphate → all-trans-Octaprenyl diphosphate + Diphosphate | cytosol | 2.5.1.90 | - | -
MEPCT: 2-C-methyl-D-erythritol 4-phosphate cytidylyltransferase | 2-C-methyl-D-erythritol 4-phosphate + CTP + H+ → 4-(cytidine 5-diphospho)-2-C-methyl-D-erythritol + Diphosphate | cytosol | 2.7.7.60 | B964_RS15460 or B964_RS15480 | -
CDPMEK: 4-(cytidine 5-diphospho)-2-C-methyl-D-erythritol kinase | 4-(cytidine 5-diphospho)-2-C-methyl-D-erythritol + ATP → 2-phospho-4-(cytidine 5-diphospho)-2-C-methyl-D-erythritol + ADP + H+ | cytosol | 2.7.1.148 | B964_RS03940 | -
PREN: prenyl transferase | Farnesyl diphosphate + 4 Isopentenyl diphosphate → all-trans-Heptaprenyl diphosphate + 4 Diphosphate | cytosol | 2.5.1.30 | - | -